A KEGG organism pathway
Organism: Salmonella enterica subsp. arizonae (Prokaryotes > Bacteria > Enterobacteria > Salmonella)
Genes are placed on KEGG's reference pathway by orthology. The organism may not use every step.

## Reaction sequence 1
1. Sulfate <=> Adenylyl sulfate. ATP + Sulfate <=> Diphosphate + Adenylyl sulfate (R00529, EC 2.7.7.4). Catalysed by sulfate adenylyltransferase subunit 1: SARI_00022; sulfate adenylyltransferase subunit 2: SARI_00021.
2. Adenylyl sulfate => 3'-Phosphoadenylyl sulfate. ATP + Adenylyl sulfate <=> ADP + 3'-Phosphoadenylyl sulfate (R00509, EC 2.7.1.25). Catalysed by adenylylsulfate kinase: SARI_00023.
3. 3'-Phosphoadenylyl sulfate => Sulfite. Thioredoxin + 3'-Phosphoadenylyl sulfate <=> Thioredoxin disulfide + Sulfite + Adenosine 3',5'-bisphosphate (R02021, EC 1.8.4.8). Catalysed by phosphoadenosine phosphosulfate reductase: SARI_00016.
4. Sulfite <=> Hydrogen sulfide. Hydrogen sulfide + 3 NADP+ + 3 H2O <=> Sulfite + 3 NADPH + 3 H+ (R00858, EC 1.8.1.2). Catalysed by sulfite reductase (NADPH) flavoprotein alpha-component: SARI_00014; sulfite reductase (NADPH) hemoprotein beta-component: SARI_00015; anaerobic sulfite reductase subunit C: SARI_00327; anaerobic sulfite reductase subunit A: SARI_00329; anaerobic sulfite reductase subunit B: SARI_00328.

## Reaction sequence 2
1. L-Serine => O-Acetyl-L-serine. L-Serine + Acetyl-CoA <=> O-Acetyl-L-serine + CoA (R00586, EC 2.3.1.30). Catalysed by serine O-acetyltransferase: SARI_03942.
2. O-Acetyl-L-serine + Hydrogen sulfide => L-Cysteine. O-Acetyl-L-serine + Hydrogen sulfide <=> L-Cysteine + Acetate (R00897, EC 2.5.1.47). Catalysed by cysteine synthase: SARI_00458.

## Further reactions
- Thiosulfate => Tetrathionate. 2 Thiosulfate + Decylubiquinone <=> Tetrathionate + Decylubiquinol (R07177, EC 1.8.5.2). Catalysed by thiosulfate dehydrogenase (quinone): SARI_04622.
- 3'-Phosphoadenylyl sulfate => Adenylyl sulfate. 3'-Phosphoadenylyl sulfate + H2O <=> Adenylyl sulfate + Orthophosphate (R00508, EC 3.1.3.7). Catalysed by 3'(2'), 5'-bisphosphate nucleotidase: SARI_03226.
- Sulfite <=> Hydrogen sulfide. Sulfite + 3 NADH + 3 H+ <=> Hydrogen sulfide + 3 NAD+ + 3 H2O (R10146). Catalysed by anaerobic sulfite reductase subunit C: SARI_00327; anaerobic sulfite reductase subunit A: SARI_00329; anaerobic sulfite reductase subunit B: SARI_00328.
- O-Succinyl-L-homoserine + Hydrogen sulfide => Succinate + L-Homocysteine. O-Succinyl-L-homoserine + Hydrogen sulfide <=> L-Homocysteine + Succinate (R01288, EC 2.5.1.48). Catalysed by cystathionine gamma-synthase: SARI_03556.
- Dimethyl sulfoxide => Dimethyl sulfide. Dimethyl sulfide + Menaquinone + H2O <=> Dimethyl sulfoxide + Menaquinol (R09501, EC 1.8.5.3). Catalysed by anaerobic dimethyl sulfoxide reductase subunit A: SARI_02000, SARI_03342; anaerobic dimethyl sulfoxide reductase subunit B: SARI_01432, SARI_01999, SARI_03341; anaerobic dimethyl sulfoxide reductase subunit C: SARI_01998, SARI_03339.
- Thiosulfate => Sulfite. Thiosulfate + Cyanide ion <=> Sulfite + Thiocyanate (R01931, EC 2.8.1.1). Catalysed by thiosulfate/3-mercaptopyruvate sulfurtransferase: SARI_00344; thiosulfate sulfurtransferase: SARI_04096.
- Thiosulfate <=> Hydrogen sulfide + Sulfite. Thiosulfate + Menaquinol <=> Sulfite + Hydrogen sulfide + Menaquinone (R10149, EC 1.8.5.5). Catalysed by thiosulfate reductase / polysulfide reductase chain A: SARI_00822; thiosulfate reductase electron transport protein: SARI_00823; thiosulfate reductase cytochrome b subunit: SARI_00824.
- Tetrathionate => Thiosulfate. Tetrathionate + 2 e- <=> 2 Thiosulfate (R10150). Catalysed by tetrathionate reductase subunit A: SARI_01599; tetrathionate reductase subunit B: SARI_01597; tetrathionate reductase subunit C: SARI_01598.
- L-Homoserine => O-Succinyl-L-homoserine. Succinyl-CoA + L-Homoserine <=> CoA + O-Succinyl-L-homoserine (R01777, EC 2.3.1.46). Catalysed by homoserine O-succinyltransferase/O-acetyltransferase: SARI_03474.

## Other genes on the map
- SARI_00444: hypothetical protein [K02048]
- SARI_03580: hypothetical protein [K23163]
- SARI_00445: hypothetical protein [K02046]
- SARI_00446: hypothetical protein [K02047]
- SARI_00447: hypothetical protein [K02045; EC 7.3.2.3]

## Compounds on the reference map, across all species
Acetate; Succinate; 3'-Phosphoadenylyl sulfate; Adenosine 3',5'-bisphosphate; Sulfate; L-Serine; Acetaldehyde; Sulfur; Sulfite; L-Cysteine; L-Homocysteine; Adenylyl sulfate; Taurine; L-Homoserine; Hydrogen sulfide; Thiosulfate; Methanethiol; Dimethyl sulfide; O-Acetyl-L-serine; O-Succinyl-L-homoserine; Trithionate; Tetrathionate; 2-(Methylthio)ethanesulfonate; S,S-Dimethyl-beta-propiothetin; 3-(Methylthio)propanoate; Dimethyl sulfone; Dimethyl sulfoxide; Methanesulfonic acid; Alkanesulfonate; Polysulfide; 3-(Methylthio)propanoyl-CoA; 3-(Methylthio)acryloyl-CoA

Name of this pathway: Sulfur metabolism - Salmonella enterica subsp. arizonae
KEGG pathway ses00920
Class: Metabolism > Energy metabolism

Sulfur is an essential element for life and the metabolism of organic sulfur compounds plays an important role in the global sulfur cycle. Sulfur occurs in various oxidation states ranging from +6 in sulfate to -2 in sulfide (H2S). Sulfate reduction can occur in both an energy consuming assimilatory pathway and an energy producing dissimilatory pathway. The assimilatory pathway, which is found in a wide range of organisms, produces reduced sulfur compounds for the biosynthesis of S-containing amino acids and does not lead to direct excretion of sulfide. In the dissimilatory pathway, which is restricted to obligatory anaerobic bacterial and archaeal lineages, sulfate (or sulfur) is the terminal electron acceptor of the respiratory chain producing large quantities of inorganic sulfide. Both pathways start from the activation of sulfate by reaction with ATP to form adenylyl sulfate (APS). In the assimilatory pathway APS is converted to 3'-phosphoadenylyl sulfate (PAPS) and then reduced to sulfite, and sulfite is further reduced to sulfide by the assimilatory sulfite reductase. In the dissimilatory pathway APS is directly reduced to sulfite, and sulfite is further reduced to sulfide by the dissimilatory sulfite reductase. The capacity for oxidation of sulfur is quite widespread among bacteria and archaea, comprising phototrophs and chemolithoautotrophs. The SOX (sulfur-oxidation) system is a well-known sulfur oxidation pathway and is found in both photosynthetic and non-photosynthetic sulfur-oxidizing bacteria. Green sulfur bacteria and purple sulfur bacteria carry out anoxygenic photosynthesis with reduced sulfur compounds such as sulfide and elemental sulfur, as well as thiosulfate (in some species with the SOX system), as the electron donor for photoautotrophic growth. In some chemolithoautotrophic sulfur oxidizers (such as Thiobacillus denitrificans), it has been suggested that dissimilatory sulfur reduction enzymes operate in the reverse direction, forming a sulfur oxidation pathway from sulfite to APS and then to sulfate.

## Modules complete in this genome
- Cysteine biosynthesis, serine => cysteine (M00021)
- Assimilatory sulfate reduction, sulfate => H2S (M00176)
